One subsystem of GCA_000018045.1 (dienerlab/2026_strain_course), a genome-scale metabolic model of an organism or community that the file does not name: 18 reactions and 13 genes.

1. Propanoate:CoA ligase (AMP-forming), EC 6.2.1.17
   ATP + CoA + Propionate → PPi + H+ + AMP + Propionyl-CoA  (cytosol)
   Genes: CP000822_1_2346 or CP000822_1_3175
   KEGG R00925; MetaNetX MNXR106753

2. L-Leucine:2-oxoglutarate aminotransferase, EC 2.6.1.6, 2.6.1.42
   2-Oxoglutarate + L-Leucine ⇌ L-Glutamate + 4MOP  (cytosol)
   Genes: CP000822_1_1771 or CP000822_1_3212 or CP000822_1_90
   KEGG R01090; MetaNetX MNXR96229

3. L-Valine:2-oxoglutarate aminotransferase, EC 2.6.1.6, 2.6.1.42
   2-Oxoglutarate + L-Valine ⇌ L-Glutamate + 3-Methyl-2-oxobutanoate  (cytosol)
   Genes: CP000822_1_1771 or CP000822_1_3212 or CP000822_1_90
   KEGG R01214; MetaNetX MNXR96230

4. L-Isoleucine:2-oxoglutarate aminotransferase, EC 2.6.1.6, 2.6.1.42
   2-Oxoglutarate + L-Isoleucine ⇌ L-Glutamate + 3MOP  (cytosol)
   Genes: CP000822_1_1771 or CP000822_1_3212 or CP000822_1_90
   KEGG R02199; MetaNetX MNXR96228

5. 2,3-Dihydroxy-3-methylbutanoate hydro-lyase, EC 4.2.1.9
   2,3-Dihydroxy-isovalerate → H2O + 3-Methyl-2-oxobutanoate  (cytosol)
   Genes: CP000822_1_91 or CP000822_1_935
   KEGG R01209; MetaNetX MNXR106867

6. ATP:propanoate adenylyltransferase, EC 6.2.1.17
   ATP + Propionate → PPi + Propionyladenylate  (cytosol)
   Genes: CP000822_1_2346 or CP000822_1_3175
   KEGG R01354; MetaNetX MNXR106947

7. Propionyladenylate:CoA propionyltransferase, EC 6.2.1.17
   CoA + Propionyladenylate → H+ + AMP + Propionyl-CoA  (cytosol)
   Genes: CP000822_1_2346 or CP000822_1_3175
   KEGG R00926; MetaNetX MNXR106754

8. (R)-2,3-Dihydroxy-3-methylbutanoate hydro-lyase, EC 4.2.1.9
   (2R)-2,3-dihydroxy-3-methylbutanoate → H2O + 3-Methyl-2-oxobutanoate  (cytosol)
   Genes: CP000822_1_91 or CP000822_1_935

9. pyruvate:pyruvate acetaldehydetransferase (decarboxylating), EC 2.2.1.6
   H+ + 2 Pyruvate → CO2 + ALCTT  (cytosol)
   Genes: (CP000822_1_11 or CP000822_1_1826 or CP000822_1_2746 or CP000822_1_88) and CP000822_1_2745
   KEGG R00006; MetaNetX MNXR106335

10. 2-Acetolactate pyruvate-lyase (carboxylating), EC 2.2.1.6
   ALCTT + TPP ⇌ Pyruvate + 2-Hydroxyethyl-ThPP  (cytosol)
   Genes: (CP000822_1_11 or CP000822_1_1826 or CP000822_1_2746 or CP000822_1_88) and CP000822_1_2745
   KEGG R03050; MetaNetX MNXR107912

11. pyruvate:thiamin diphosphate acetaldehydetransferase (decarboxylating), EC 2.2.1.6
   H+ + Pyruvate + TPP → CO2 + 2-Hydroxyethyl-ThPP  (cytosol)
   Genes: (CP000822_1_11 or CP000822_1_1826 or CP000822_1_2746 or CP000822_1_88) and CP000822_1_2745
   KEGG R00014; MetaNetX MNXR102428

12. (S)-2-Aceto-2-hydroxybutanoate pyruvate-lyase (carboxylating), EC 2.2.1.6
   2-Hydroxyethyl-ThPP + 2-Oxobutyrate ⇌ TPP + 2-Aceto-2-hydroxybutanoate  (cytosol)
   Genes: (CP000822_1_11 or CP000822_1_1826 or CP000822_1_2746 or CP000822_1_88) and CP000822_1_2745

13. (S)-2-Acetolactate pyruvate-lyase (carboxylating), EC 2.2.1.6
   TPP + (2S)-2-hydroxy-2-methyl-3-oxobutanoate ⇌ Pyruvate + 2-Hydroxyethyl-ThPP  (cytosol)
   Genes: (CP000822_1_11 or CP000822_1_1826 or CP000822_1_2746 or CP000822_1_88) and CP000822_1_2745

14. pyruvate:2-oxobutanoate acetaldehydetransferase (decarboxylating), EC 2.2.1.6
   H+ + Pyruvate + 2-Oxobutyrate → CO2 + 2-Aceto-2-hydroxybutanoate  (cytosol)
   Genes: (CP000822_1_11 or CP000822_1_1826 or CP000822_1_2746 or CP000822_1_88) and CP000822_1_2745

15. ketol-acid reductoisomerase (2-Acetolactate), EC 1.1.1.86
   H+ + NADPH + 2-Aceto-2-hydroxybutanoate ⇌ NADP + 2,3-Dihydroxy-3-methylvalerate  (cytosol)
   Genes: CP000822_1_94

16. (R)-2,3-Dihydroxy-3-methylpentanoate hydro-lyase, EC 4.2.1.9
   2,3-Dihydroxy-3-methylvalerate → H2O + 3MOP  (cytosol)
   Genes: CP000822_1_91 or CP000822_1_935

17. dihydroxy-acid dehydratase (2,3-dihydroxy-3-methylpentanoate), EC 4.2.1.9
   2,3-Dihydroxy-3-methylvalerate → H2O + (R)-2-Oxo-3-methylpentanoate  (cytosol)
   Genes: CP000822_1_91 or CP000822_1_935

18. pyruvate:pyruvate acetaldehydetransferase (decarboxylating), EC 2.2.1.6
   H+ + 2 Pyruvate → CO2 + (2S)-2-hydroxy-2-methyl-3-oxobutanoate  (cytosol)
   Genes: (CP000822_1_11 or CP000822_1_1826 or CP000822_1_2746 or CP000822_1_88) and CP000822_1_2745

Subsystem: L-isoleucine biosynthesis IV